A KEGG organism pathway
Organism: Verrucomicrobia bacterium IMCC26134 (Prokaryotes > Bacteria > Verrucomicrobiota > unclassified Verrucomicrobia)
Derived from the reference map by orthology, which does not show that the pathway is active here.

Genes:
* IMCC26134_02785: transcription-repair coupling factor [K03723; EC 5.6.2.4]
* IMCC26134_02970: excinuclease ABC subunit A [K03701]
* IMCC26134_04050: excinuclease ABC subunit A [K03701]
* IMCC26134_06310: excinuclease ABC subunit B [K03702]
* IMCC26134_00315: excinuclease ABC subunit C [K03703]
* IMCC26134_08400: DNA helicase UvrD [K03657; EC 5.6.2.4]
* IMCC26134_01770: hypothetical protein [K01972; EC 6.5.1.2]
* IMCC26134_11395: DNA ligase [K01972; EC 6.5.1.2]
* IMCC26134_05680: hypothetical protein [K10844; EC 5.6.2.3]

This pathway is Nucleotide excision repair - Verrucomicrobia bacterium IMCC26134.
KEGG pathway vba03420
Class: Genetic Information Processing > Replication and repair

Nucleotide excision repair (NER) is a mechanism to recognize and repair bulky DNA damage caused by compounds, environmental carcinogens, and exposure to UV-light. In humans hereditary defects in the NER pathway are linked to at least three diseases: xeroderma pigmentosum (XP), Cockayne syndrome (CS), and trichothiodystrophy (TTD). The repair of damaged DNA involves at least 30 polypeptides within two different sub-pathways of NER known as transcription-coupled repair (TCR-NER) and global genome repair (GGR-NER). TCR refers to the expedited repair of lesions located in the actively transcribed strand of genes by RNA polymerase II (RNAP II). In GGR-NER the first step of damage recognition involves XPC-hHR23B complex together with XPE complex (in prokaryotes, uvrAB complex). The following steps of GGR-NER and TCR-NER are similar.
